Shigella_3 (cgj-tang/MAMBO_MCMC_run): Vitamin B6 metabolism
Organism: Shigella sonnei Ss046
12 reactions and 12 genes.
The model file names no subsystems; reactions are grouped by the subsystem or pathway that their identifiers have in BiGG, VMH, KEGG or MetaCyc, so a group may be only a fragment of its pathway.

1. D-erythrose 4-phosphate:NAD+ oxidoreductase (rxn01331_c0), EC 1.2.1.72
   H2O + NAD + D-Erythrose4-phosphate → NADH + 2 H+ + 4-Phosphoerythronate  (cytosol_0)
   Genes: ((fig|300269.12.peg.1648) or (fig|300269.12.peg.2077)) or (fig|300269.12.peg.3665)

2. 4-phospho-D-erythronate:NAD+ 2-oxidoreductase (rxn02939_c0), EC 1.1.1.290
   NAD + 4-Phosphoerythronate ⇌ NADH + H+ + 2-Oxo-3-hydroxy-4-phosphobutanoate  (cytosol_0)
   Genes: fig|300269.12.peg.2860

3. O-Phospho-4-hydroxy-L-threonine:2-oxoglutarate aminotransferase (rxn03445_c0), EC 2.6.1.52
   2-Oxoglutarate + 4-(Phosphonooxy)-threonine ⇌ L-Glutamate + 2-Oxo-3-hydroxy-4-phosphobutanoate  (cytosol_0)
   Genes: fig|300269.12.peg.1064

4. NAD-dependent threonine 4-phosphate dehydrogenase (rxn03951_c0), EC 1.1.1.262
   NAD + 4-(Phosphonooxy)-threonine ⇌ NADH + H+ + 2-Amino-3-oxo-4-phosphonooxybutyrate  (cytosol_0)
   Genes: (fig|300269.12.peg.74) or (fig|300269.12.peg.74)

5. rxn05116 (rxn05116_c0)
   H+ + 2-Amino-3-oxo-4-phosphonooxybutyrate → CO2 + 3-Amino-2-oxopropyl phosphate  (cytosol_0)
   Genes: fig|300269.12.peg.74

6. pyridoxine 5'-phosphate synthase (rxn04070_c0), EC 2.6.99.2
   1-deoxy-D-xylulose5-phosphate + 3-Amino-2-oxopropyl phosphate → 2 H2O + Phosphate + H+ + Pyridoxine phosphate  (cytosol_0)
   Genes: fig|300269.12.peg.3227

7. ATP pyridoxine 5 phosphotransferase (rxn01396_c0), EC 2.7.1.-, 2.7.1.35
   ATP + Pyridoxol ⇌ ADP + H+ + Pyridoxine phosphate  (cytosol_0)
   Genes: ((fig|300269.12.peg.3014) or (fig|300269.12.peg.1815)) or (fig|300269.12.peg.2)

8. Pyridoxine 5-phosphate:oxygen oxidoreductase (deaminating) (rxn00209_c0), EC 1.4.3.5
   O2 + Pyridoxine phosphate → Pyridoxal phosphate + H2O2  (cytosol_0)
   Genes: fig|300269.12.peg.1813

9. ATP:pyridoxal 5'-phosphotransferase (rxn00124_c0), EC 2.7.1.35
   ATP + Pyridoxal ⇌ ADP + Pyridoxal phosphate + H+  (cytosol_0)
   Genes: ((fig|300269.12.peg.1815) or (fig|300269.12.peg.3014)) or (fig|300269.12.peg.2)

10. O-Phospho-4-hydroxy-L-threonine phospho-lyase (adding water) (rxn03446_c0), EC 4.2.3.1
   H2O + 4-(Phosphonooxy)-threonine → Phosphate + 4-Hydroxy-L-threonine  (cytosol_0)
   Genes: fig|300269.12.peg.3

11. ATP:pyridoxal 5'-phosphotransferase (rxn01807_c0), EC 2.7.1.35
   ATP + PM ⇌ ADP + H+ + Pyridoxamine phosphate  (cytosol_0)
   Genes: ((fig|300269.12.peg.3014) or (fig|300269.12.peg.1815)) or (fig|300269.12.peg.2)

12. Pyridoxamine-5'-phosphate:oxygen oxidoreductase (deaminating) (rxn00208_c0), EC 1.4.3.5
   H2O + O2 + Pyridoxamine phosphate → NH3 + Pyridoxal phosphate + H2O2  (cytosol_0)
   Genes: fig|300269.12.peg.1813

Genes: fig|300269.12.peg.3227, fig|300269.12.peg.1648, fig|300269.12.peg.2077, fig|300269.12.peg.3665, fig|300269.12.peg.1813, fig|300269.12.peg.74, fig|300269.12.peg.2860, fig|300269.12.peg.1815, fig|300269.12.peg.3014, fig|300269.12.peg.2, fig|300269.12.peg.3, fig|300269.12.peg.1064